Glycerophospholipid metabolism in Escherichia coli KTE87 (part 1 of 2)
Subsystem of AGORA2 Escherichia coli KTE87, a genome-scale metabolic model of Escherichia coli KTE87, version 2.01. It holds 205 reactions and 75 genes.

- 2-Acyl-1-(1-Alkenyl)-Sn-Glycero-3-Phosphate + H2O <=> 1-Alkenyl-2-acylglycerol + 2 H+ + phosphate in the cytosol. 2-Acyl-1-(1-alkenyl)-sn-glycero-3-phosphate hydrolase, encoded by WP_001298457.1.
- 1-Alkenyl-2-acylglycerol + CDPcholine <=> Choline plasmalogen + CMP + H+ in the cytosol. CDPcholine:1-alkenyl-2-acylglycerol cholinephosphotransferase, encoded by WP_001296197.1.
- 1-alkyl-sn-glycerol 3-phosphate(1-) + Acetyl-CoA + H+ <=> 2-Acetyl-1-alkyl-sn-glycero-3-phosphate + CoA in the cytosol. Acetyl-CoA:1-alkyl-sn-glycero-3-phosphate 2-O-acetyltransferase, encoded by A1W7_RS13390 or WP_000989440.1.
- 14-methyl-hexa-decanoyl-ACP + CoA <=> acyl carrier protein + fa12coa,Anteiso-C17:0 CoA Anteisoheptadecanoyl-CoA in the cytosol. 14-methyl-hexa-decanoyl-ACP[acyl-carrier-protein] transferase (EC 2.3.1.180), encoded by A1W7_RS16580 or A1W7_RS11740.
- 2-methylbutanoyl-CoA(4-) + acyl carrier protein <=> 2-methylbutanoyl-ACP,2-methylbutyryl-ACP + CoA in the cytosol. 2-methylbutanoyl-CoA[acyl-carrier-protein] transferase (EC 2.3.1.180), encoded by A1W7_RS11740 or A1W7_RS16580.
- 12-methyl-tetra-decanoyl-ACP + CoA <=> acyl carrier protein + fa4coa,Anteiso-C15:0 CoA Anteisopentadecanoyl-CoA in the cytosol. 12-methyl-tetra-decanoyl-ACP[acyl-carrier-protein] transferase (EC 2.3.1.180), encoded by A1W7_RS16580 or A1W7_RS11740.
- acyl carrier protein + isobutyryl-CoA(4-) <=> 2-methylpropionyl-ACP,isobutyryl-ACP + CoA in the cytosol. 2-methylpropionyl-CoA[acyl-carrier-protein] transferase (EC 2.3.1.180), encoded by A1W7_RS16580 or A1W7_RS11740.
- 14-methyl-pentadecanoyl-ACP + CoA <=> acyl carrier protein + fa6coa,Iso-C16:0 CoA Isohexadecanoyl-CoA in the cytosol. 14-methyl-pentadecanoyl-ACP[acyl-carrier-protein] transferase (EC 2.3.1.180), encoded by A1W7_RS16580 or A1W7_RS11740.
- 15-methyl-hexa-decanoyl-ACP + CoA <=> acyl carrier protein + fa11coa, Iso-C17:0 CoA Isoheptadecanoyl-CoA in the cytosol. 15-methyl-hexa-decanoyl-ACP[acyl-carrier-protein] transferase (EC 2.3.1.180), encoded by A1W7_RS16580 or A1W7_RS11740.
- 13-methyl-tetra-decanoyl-ACP + CoA <=> acyl carrier protein + fa3coa,Iso-C15:0 CoA Isopentadecanoyl-CoA in the cytosol. 13-methyl-tetra-decanoyl-ACP[acyl-carrier-protein] transferase (EC 2.3.1.180), encoded by A1W7_RS16580 or A1W7_RS11740.
- 12-methyl-tridecanoyl-ACP + CoA <=> acyl carrier protein + fa1coa,Iso-C14:0 CoA Isotetradecanoyl-CoA in the cytosol. 12-methyl-tridecanoyl-ACP[acyl-carrier-protein] transferase (EC 2.3.1.180), encoded by A1W7_RS11740 or A1W7_RS16580.
- acyl carrier protein + Isovaleryl-CoA <=> 3-methylbutanoyl-ACP,isovaleryl-ACP + CoA in the cytosol. 3-methylbutanoyl-CoA[acyl-carrier-protein] transferase (EC 2.3.1.180), encoded by A1W7_RS16580 or A1W7_RS11740.
- CoA + Palmitoyl-ACP (n-C16:0ACP) <=> acyl carrier protein + Palmitoyl-CoA (n-C16:0CoA) in the cytosol. hexadecanoyl-ACP[acyl-carrier-protein] transferase (EC 2.3.1.180), encoded by A1W7_RS11740 or A1W7_RS16580.
- CoA + Octadecanoyl-ACP (n-C18:0ACP) <=> acyl carrier protein + Stearoyl-CoA (n-C18:0CoA) in the cytosol. stearyl-ACP[acyl-carrier-protein] transferase (EC 2.3.1.180), encoded by A1W7_RS11740 or A1W7_RS16580.
- CoA + Myristoyl-ACP (n-C14:0ACP) <=> acyl carrier protein + Tetradecanoyl-CoA (n-C14:0CoA) in the cytosol. tetradecanoyl-ACP[acyl-carrier-protein] transferase (EC 2.3.1.180), encoded by A1W7_RS16580 or A1W7_RS11740.
- 1-tetradecanoyl-sn-glycerol 3-phosphate + Tetradecanoyl-CoA (n-C14:0CoA) => CoA + 1,2-ditetradecanoyl-sn-glycerol 3-phosphate in the cytosol. myristoyl-1-acylglycerol-3-phosphate O-acyltransferase (EC 2.3.1.51), encoded by A1W7_RS06260 or WP_000965712.1.
- CTP + H+ + 1,2-ditetradecanoyl-sn-glycerol 3-phosphate => CDP-1,2-ditetradecanoylglycerol + Diphosphate in the cytosol. CDP-diacylglycerol synthetase (n-C14:0) (EC 2.7.7.41), encoded by WP_000922440.1 or A1W7_RS21360 or A1W7_RS15060.
- CDP-1,2-ditetradecanoylglycerol + H2O => CMP + 2 H+ + 1,2-ditetradecanoyl-sn-glycerol 3-phosphate in the cytosol. CDP-Diacylglycerol pyrophostatase (n-C14:0) (EC 3.6.1.26), encoded by WP_001298413.1 or A1W7_RS01475.
- CDP-1,2-ditetradecanoylglycerol + Glycerol 3-phosphate => CMP + H+ + Phosphatidylglycerophosphate (ditetradecanoyl, n-C14:0) in the cytosol. Phosphatidylglycerol synthase (n-C14:0) (EC 2.7.8.5), encoded by WP_001160187.1 or A1W7_RS15065 or A1W7_RS12600.
- H2O + Phosphatidylglycerophosphate (ditetradecanoyl, n-C14:0) => Phosphatidylglycerol (ditetradecanoyl, n-C14:0) + phosphate in the cytosol. phosphatidylglycerol phosphate phosphatase (n-C14:0) (EC 3.1.3.27), encoded by (A1W7_RS19505 or WP_000154049.1) or (WP_001256548.1 or A1W7_RS15450).
- 2 Phosphatidylglycerol (ditetradecanoyl, n-C14:0) <=> cardiolipin (tetratetradecanoyl, n-C14:0) + Glycerol in the cytosol. myristoyl-cardiolipin synthase (EC 2.7.8.-), encoded by A1W7_RS15595 or A1W7_RS17960.
- 2 Phosphatidylglycerol (dihexadecanoyl, n-C16:0) <=> cardiolipin (tetrahexadecanoyl, n-C16:0) + Glycerol in the cytosol. palmitoyl-cardiolipin synthase (EC 2.7.8.-), encoded by A1W7_RS15595 or A1W7_RS17960.
- 2 Phosphatidylglycerol (dioctadecanoyl, n-C18:0) <=> cardiolipin (tetraoctadecanoyl, n-C18:0) + Glycerol in the cytosol. stearoyl-cardiolipin synthase (EC 2.7.8.-), encoded by A1W7_RS15595 or A1W7_RS17960.
- 2 Phosphatidylglycerol (12-methyl-tetradecanoyl, anteiso-C15) <=> cardiolipin (12-methyl-tetradecanoyl, anteiso-C15) + Glycerol in the cytosol. anteisopentadecanoyl-cardiolipin synthase (EC 2.7.8.-), encoded by A1W7_RS17960 or A1W7_RS15595.
- 2 Phosphatidylglycerol (14-methyl-hexadecanoyl, anteiso-C17) <=> cardiolipin (14-methyl-hexadecanoyl, anteiso-C17) + Glycerol in the cytosol. anteisoheptadecanoyl-cardiolipin synthase (EC 2.7.8.-), encoded by A1W7_RS17960 or A1W7_RS15595.
- 2 Phosphatidylglycerol (12-methyltridecanoyl, iso-C14) <=> cardiolipin (12-methyl-tridecanoyl, iso-C14) + Glycerol in the cytosol. isotetradecanoyl-cardiolipin synthase (EC 2.7.8.-), encoded by A1W7_RS17960 or A1W7_RS15595.
- 2 Phosphatidylglycerol (13-methyltetradecanoyl, iso-C15) <=> cardiolipin (13-methyl-tetradecanoyl, iso-C15) + Glycerol in the cytosol. isopentadecanoyl-cardiolipin synthase (EC 2.7.8.-), encoded by A1W7_RS17960 or A1W7_RS15595.
- 2 Phosphatidylglycerol (14-methylpentadecanoyl, iso-C16) <=> cardiolipin (14-methyl-pentadecanoyl, iso-C16) + Glycerol in the cytosol. isohexadecanoyl-cardiolipin synthase (EC 2.7.8.-), encoded by A1W7_RS15595 or A1W7_RS17960.
- 2 Phosphatidylglycerol (15-methyl-hexadecanoyl, iso-C17) <=> cardiolipin (15-methyl-hexadecanoyl, iso-C17) + Glycerol in the cytosol. isoheptadecanoyl-cardiolipin synthase (EC 2.7.8.-), encoded by A1W7_RS17960 or A1W7_RS15595.
- Glycerol + NAD+ => glycerone + H+ + NADH in the cytosol. Glycerol dehydrogenase (EC 1.1.1.6), encoded by (A1W7_RS18795 or A1W7_RS01315 or WP_000374004.1) or (WP_000374004.1 or A1W7_RS01315 or A1W7_RS18795).
- ATP + Glycerol => ADP + Glycerol 3-phosphate + H+ in the cytosol. Glycerol Kinase (EC 2.7.1.30), encoded by A1W7_RS01435 or WP_000136799.1.
- Dodecanoyl-ACP (n-C12:0ACP) + Glycerol 3-phosphate => 1-acyl-sn-glycerol 3-phosphate(2-) + acyl carrier protein in the cytosol. glycerol-3-phosphate acyltransferase (C12:0) (EC 2.3.1.15), encoded by (A1W7_RS00775 or WP_001272796.1) or (A1W7_RS16590 and A1W7_RS06010).
- 1-acyl-sn-glycerol 3-phosphate(2-) + Dodecanoyl-ACP (n-C12:0ACP) => acyl carrier protein + 1,2-didodecanoyl-sn-glycerol 3-phosphate in the cytosol. 1-tetradecanoyl-sn-glycerol 3-phosphate O-acyltransferase (n-C12:0) (EC 2.3.1.51), encoded by A1W7_RS06260 or WP_000965712.1.
- CTP + H+ + 1,2-didodecanoyl-sn-glycerol 3-phosphate => CDP-1,2-didodecanoylglycerol + Diphosphate in the cytosol. CDP-diacylglycerol synthetase (n-C12:0) (EC 2.7.7.41), encoded by WP_000922440.1 or A1W7_RS15060 or A1W7_RS21360.
- CDP-1,2-didodecanoylglycerol + H2O => CMP + 2 H+ + 1,2-didodecanoyl-sn-glycerol 3-phosphate in the cytosol. CDP-Diacylglycerol pyrophostatase (n-C12:0) (EC 3.6.1.26), encoded by A1W7_RS01475 or WP_001298413.1.
- CDP-1,2-didodecanoylglycerol + Glycerol 3-phosphate => CMP + H+ + Phosphatidylglycerophosphate (didodecanoyl, n-C12:0) in the cytosol. Phosphatidylglycerol synthase (n-C12:0) (EC 2.7.8.5), encoded by A1W7_RS15065 or WP_001160187.1 or A1W7_RS12600.
- H2O + Phosphatidylglycerophosphate (didodecanoyl, n-C12:0) => Phosphatidylglycerol (didodecanoyl, n-C12:0) + phosphate in the cytosol. phosphatidylglycerol phosphate phosphatase (n-C14:0) (EC 3.1.3.27), encoded by (WP_000154049.1 or A1W7_RS19505) or (WP_001256548.1 or A1W7_RS15450).
- CDP-1,2-didodecanoylglycerol + L-serine => CMP + H+ + phosphatidylserine (didodecanoyl, n-C12:0) in the cytosol. Phosphatidylserine syntase (n-C12:0) (EC 2.7.8.8), encoded by A1W7_RS08770.
- H+ + phosphatidylserine (didodecanoyl, n-C12:0) => CO2 + phosphatidylethanolamine (didodecanoyl, n-C12:0) in the cytosol. Phosphatidylserine decarboxylase (n-C12:0) (EC 4.1.1.65), encoded by A1W7_RS23560.
- 1-acyl-sn-glycerol 3-phosphate(2-) + H2O => laurate + Glycerol 3-phosphate + H+ in the cytosol. Lysophospholipase L1 (2-acylglycerophosphotidate, n-C12:0) (EC 3.1.1.5), encoded by WP_000487654.1 or A1W7_RS02035.
- Glycerol 3-phosphate + Myristoyl-ACP (n-C14:0ACP) => 1-tetradecanoyl-sn-glycerol 3-phosphate + acyl carrier protein in the cytosol. glycerol-3-phosphate acyltransferase (C14:0) (EC 2.3.1.15), encoded by (WP_001272796.1 or A1W7_RS00775) or (A1W7_RS06010 and A1W7_RS16590).
- 1-tetradecanoyl-sn-glycerol 3-phosphate + Myristoyl-ACP (n-C14:0ACP) => acyl carrier protein + 1,2-ditetradecanoyl-sn-glycerol 3-phosphate in the cytosol. 1-tetradecanoyl-sn-glycerol 3-phosphate O-acyltransferase (n-C14:0) (EC 2.3.1.51), encoded by WP_000965712.1 or A1W7_RS06260.
- 1-tetradecanoyl-sn-glycerol 3-phosphate + H2O => Glycerol 3-phosphate + H+ + tetradecanoate (n-C14:0) in the cytosol. Lysophospholipase L1 (2-acylglycerophosphotidate, n-C14:0) (EC 3.1.1.5), encoded by A1W7_RS02035 or WP_000487654.1.
- Glycerol 3-phosphate + cis-tetradec-7-enoyl-[acyl-carrier protein] (n-C14:1) => 1-tetradec-7-enoyl-sn-glycerol 3-phosphate + acyl carrier protein in the cytosol. glycerol-3-phosphate acyltransferase (C14:1) (EC 2.3.1.15), encoded by (A1W7_RS00775 or WP_001272796.1) or (A1W7_RS16590 and A1W7_RS06010).
- 1-tetradec-7-enoyl-sn-glycerol 3-phosphate + cis-tetradec-7-enoyl-[acyl-carrier protein] (n-C14:1) => acyl carrier protein + 1,2-ditetradec-7-enoyl-sn-glycerol 3-phosphate in the cytosol. 1-tetradec-7-enoyl-sn-glycerol 3-phosphate O-acyltransferase (n-C14:1) (EC 2.3.1.51), encoded by A1W7_RS06260 or WP_000965712.1.
- CTP + H+ + 1,2-ditetradec-7-enoyl-sn-glycerol 3-phosphate => CDP-1,2-ditetradec-7-enoylglycerol + Diphosphate in the cytosol. CDP-diacylglycerol synthetase (n-C14:1) (EC 2.7.7.41), encoded by A1W7_RS21360 or A1W7_RS15060 or WP_000922440.1.
- CDP-1,2-ditetradec-7-enoylglycerol + H2O => CMP + 2 H+ + 1,2-ditetradec-7-enoyl-sn-glycerol 3-phosphate in the cytosol. CDP-Diacylglycerol pyrophostatase (n-C14:1) (EC 3.6.1.26), encoded by WP_001298413.1 or A1W7_RS01475.
- CDP-1,2-ditetradec-7-enoylglycerol + Glycerol 3-phosphate => CMP + H+ + Phosphatidylglycerophosphate (ditetradec-7-enoyl, n-C14:1) in the cytosol. Phosphatidylglycerol synthase (n-C14:1) (EC 2.7.8.5), encoded by A1W7_RS12600 or WP_001160187.1 or A1W7_RS15065.
- H2O + Phosphatidylglycerophosphate (ditetradec-7-enoyl, n-C14:1) => Phosphatidylglycerol (ditetradec-7-enoyl, n-C14:1) + phosphate in the cytosol. phosphatidylglycerol phosphate phosphatase (n-C14:1) (EC 3.1.3.27), encoded by (WP_000154049.1 or A1W7_RS19505) or (WP_001256548.1 or A1W7_RS15450).
- CDP-1,2-ditetradec-7-enoylglycerol + L-serine => CMP + H+ + phosphatidylserine (ditetradec-7-enoyl, n-C14:1) in the cytosol. Phosphatidylserine syntase (n-C14:1) (EC 2.7.8.8), encoded by A1W7_RS08770.
- H+ + phosphatidylserine (ditetradec-7-enoyl, n-C14:1) => CO2 + phosphatidylethanolamine (ditetradec-7-enoyl, n-C14:1) in the cytosol. Phosphatidylserine decarboxylase (n-C14:1) (EC 4.1.1.65), encoded by A1W7_RS23560.
- 1-tetradec-7-enoyl-sn-glycerol 3-phosphate + H2O => Glycerol 3-phosphate + H+ + tetradecenoate (n-C14:1) in the cytosol. Lysophospholipase L1 (2-acylglycerophosphotidate, n-C14:1) (EC 3.1.1.5), encoded by A1W7_RS02035 or WP_000487654.1.
- Glycerol 3-phosphate + Palmitoyl-ACP (n-C16:0ACP) => 1-hexadecanoyl-sn-glycerol 3-phosphate + acyl carrier protein in the cytosol. glycerol-3-phosphate acyltransferase (C16:0) (EC 2.3.1.15), encoded by (A1W7_RS00775 or WP_001272796.1) or (A1W7_RS06010 and A1W7_RS16590).
- 1-hexadecanoyl-sn-glycerol 3-phosphate + Palmitoyl-CoA (n-C16:0CoA) => CoA + 1,2-dihexadecanoyl-sn-glycerol 3-phosphate in the cytosol. palmitoyl-1-acylglycerol-3-phosphate O-acyltransferase (EC 2.3.1.51), encoded by A1W7_RS06260 or WP_000965712.1.
- CTP + H+ + 1,2-dihexadecanoyl-sn-glycerol 3-phosphate => CDP-1,2-dihexadecanoylglycerol + Diphosphate in the cytosol. CDP-diacylglycerol synthetase (n-C16:0) (EC 2.7.7.41), encoded by A1W7_RS15060 or A1W7_RS21360 or WP_000922440.1.
- CDP-1,2-dihexadecanoylglycerol + H2O => CMP + 2 H+ + 1,2-dihexadecanoyl-sn-glycerol 3-phosphate in the cytosol. CDP-Diacylglycerol pyrophostatase (n-C16:0) (EC 3.6.1.26), encoded by A1W7_RS01475 or WP_001298413.1.
- CDP-1,2-dihexadecanoylglycerol + Glycerol 3-phosphate => CMP + H+ + Phosphatidylglycerophosphate (dihexadecanoyl, n-C16:0) in the cytosol. Phosphatidylglycerol synthase (n-C16:0) (EC 2.7.8.5), encoded by WP_001160187.1 or A1W7_RS15065 or A1W7_RS12600.
- H2O + Phosphatidylglycerophosphate (dihexadecanoyl, n-C16:0) => Phosphatidylglycerol (dihexadecanoyl, n-C16:0) + phosphate in the cytosol. phosphatidylglycerol phosphate phosphatase (n-C16:0) (EC 3.1.3.27), encoded by (WP_000154049.1 or A1W7_RS19505) or (WP_001256548.1 or A1W7_RS15450).
- CDP-1,2-dihexadecanoylglycerol + L-serine => CMP + H+ + phosphatidylserine (dihexadecanoyl, n-C16:0) in the cytosol. Phosphatidylserine syntase (n-C16:0) (EC 2.7.8.8), encoded by A1W7_RS08770.
- H+ + phosphatidylserine (dihexadecanoyl, n-C16:0) => CO2 + phosphatidylethanolamine (dihexadecanoyl, n-C16:0) in the cytosol. Phosphatidylserine decarboxylase (n-C16:0) (EC 4.1.1.65), encoded by A1W7_RS23560.
- 1-hexadecanoyl-sn-glycerol 3-phosphate + Palmitoyl-ACP (n-C16:0ACP) => acyl carrier protein + 1,2-dihexadecanoyl-sn-glycerol 3-phosphate in the cytosol. 1-hexadecanoyl-sn-glycerol 3-phosphate O-acyltransferase (n-C16:0) (EC 2.3.1.51), encoded by WP_000965712.1 or A1W7_RS06260.
- 1-hexadecanoyl-sn-glycerol 3-phosphate + H2O => Glycerol 3-phosphate + H+ + Hexadecanoate (n-C16:0) in the cytosol. Lysophospholipase L1 (2-acylglycerophosphotidate, n-C16:0) (EC 3.1.1.5), encoded by WP_000487654.1 or A1W7_RS02035.
- Glycerol 3-phosphate + cis-hexadec-9-enoyl-[acyl-carrier protein] (n-C16:1) => 1-hexadec-9-enoyl-sn-glycerol 3-phosphate + acyl carrier protein in the cytosol. glycerol-3-phosphate acyltransferase (C16:1) (EC 2.3.1.15), encoded by (A1W7_RS00775 or WP_001272796.1) or (A1W7_RS16590 and A1W7_RS06010).
- 1-hexadec-9-enoyl-sn-glycerol 3-phosphate + cis-hexadec-9-enoyl-[acyl-carrier protein] (n-C16:1) => acyl carrier protein + 1,2-dihexadec-9-enoyl-sn-glycerol 3-phosphate in the cytosol. 1-hexadec-7-enoyl-sn-glycerol 3-phosphate O-acyltransferase (n-C16:1) (EC 2.3.1.51), encoded by WP_000965712.1 or A1W7_RS06260.
- CTP + H+ + 1,2-dihexadec-9-enoyl-sn-glycerol 3-phosphate => CDP-1,2-dihexadec-9-enoylglycerol + Diphosphate in the cytosol. CDP-diacylglycerol synthetase (n-C16:1) (EC 2.7.7.41), encoded by A1W7_RS15060 or A1W7_RS21360 or WP_000922440.1.
- CDP-1,2-dihexadec-9-enoylglycerol + H2O => CMP + 2 H+ + 1,2-dihexadec-9-enoyl-sn-glycerol 3-phosphate in the cytosol. CDP-Diacylglycerol pyrophostatase (n-C16:1) (EC 3.6.1.26), encoded by WP_001298413.1 or A1W7_RS01475.
- CDP-1,2-dihexadec-9-enoylglycerol + Glycerol 3-phosphate => CMP + H+ + Phosphatidylglycerophosphate (dihexadec-9-enoyl, n-C16:1) in the cytosol. Phosphatidylglycerol synthase (n-C16:1) (EC 2.7.8.5), encoded by A1W7_RS15065 or WP_001160187.1 or A1W7_RS12600.
- H2O + Phosphatidylglycerophosphate (dihexadec-9-enoyl, n-C16:1) => Phosphatidylglycerol (dihexadec-9-enoyl, n-C16:1) + phosphate in the cytosol. phosphatidylglycerol phosphate phosphatase (n-C16:1) (EC 3.1.3.27), encoded by (WP_000154049.1 or A1W7_RS19505) or (A1W7_RS15450 or WP_001256548.1).
- CDP-1,2-dihexadec-9-enoylglycerol + L-serine => CMP + H+ + phosphatidylserine (dihexadec-9-enoyl, n-C16:1) in the cytosol. Phosphatidylserine syntase (n-C16:1) (EC 2.7.8.8), encoded by A1W7_RS08770.
- H+ + phosphatidylserine (dihexadec-9-enoyl, n-C16:1) => CO2 + phosphatidylethanolamine (dihexadec-9enoyl, n-C16:1) in the cytosol. Phosphatidylserine decarboxylase (n-C16:1) (EC 4.1.1.65), encoded by A1W7_RS23560.
- 1-hexadec-9-enoyl-sn-glycerol 3-phosphate + H2O => Glycerol 3-phosphate + H+ + Hexadecenoate (n-C16:1) in the cytosol. Lysophospholipase L1 (2-acylglycerophosphotidate, n-C16:1) (EC 3.1.1.5), encoded by WP_000487654.1 or A1W7_RS02035.
- Glycerol 3-phosphate + Octadecanoyl-ACP (n-C18:0ACP) => 1-octadecanoyl-sn-glycerol 3-phosphate + acyl carrier protein in the cytosol. glycerol-3-phosphate acyltransferase (C18:0) (EC 2.3.1.15), encoded by (WP_001272796.1 or A1W7_RS00775) or (A1W7_RS16590 and A1W7_RS06010).
- 1-octadecanoyl-sn-glycerol 3-phosphate + Stearoyl-CoA (n-C18:0CoA) => CoA + 1,2-dioctadecanoyl-sn-glycerol 3-phosphate in the cytosol. stearoyl-1-acylglycerol-3-phosphate O-acyltransferase (EC 2.3.1.51), encoded by A1W7_RS06260 or WP_000965712.1.
- CTP + H+ + 1,2-dioctadecanoyl-sn-glycerol 3-phosphate => CDP-1,2-dioctadecanoylglycerol + Diphosphate in the cytosol. CDP-diacylglycerol synthetase (n-C18:0) (EC 2.7.7.41), encoded by WP_000922440.1 or A1W7_RS15060 or A1W7_RS21360.
- CDP-1,2-dioctadecanoylglycerol + H2O => CMP + 2 H+ + 1,2-dioctadecanoyl-sn-glycerol 3-phosphate in the cytosol. CDP-Diacylglycerol pyrophostatase (n-C18:0) (EC 3.6.1.26), encoded by WP_001298413.1 or A1W7_RS01475.
- CDP-1,2-dioctadecanoylglycerol + Glycerol 3-phosphate => CMP + H+ + Phosphatidylglycerophosphate (dioctadecanoyl, n-C18:0) in the cytosol. Phosphatidylglycerol synthase (n-C18:0) (EC 2.7.8.5), encoded by WP_001160187.1 or A1W7_RS15065 or A1W7_RS12600.
- H2O + Phosphatidylglycerophosphate (dioctadecanoyl, n-C18:0) => Phosphatidylglycerol (dioctadecanoyl, n-C18:0) + phosphate in the cytosol. phosphatidylglycerol phosphate phosphatase (n-C18:0) (EC 3.1.3.27), encoded by (WP_000154049.1 or A1W7_RS19505) or (A1W7_RS15450 or WP_001256548.1).
- CDP-1,2-dioctadecanoylglycerol + L-serine => CMP + H+ + phosphatidylserine (dioctadecanoyl, n-C18:0) in the cytosol. Phosphatidylserine syntase (n-C18:0) (EC 2.7.8.8), encoded by A1W7_RS08770.
- H+ + phosphatidylserine (dioctadecanoyl, n-C18:0) => CO2 + phosphatidylethanolamine (dioctadecanoyl, n-C18:0) in the cytosol. Phosphatidylserine decarboxylase (n-C18:0) (EC 4.1.1.65), encoded by A1W7_RS23560.
- 1-octadecanoyl-sn-glycerol 3-phosphate + Octadecanoyl-ACP (n-C18:0ACP) => acyl carrier protein + 1,2-dioctadecanoyl-sn-glycerol 3-phosphate in the cytosol. 1-octadecanoyl-sn-glycerol 3-phosphate O-acyltransferase (n-C18:0) (EC 2.3.1.51), encoded by A1W7_RS06260 or WP_000965712.1.
- 1-octadecanoyl-sn-glycerol 3-phosphate + H2O => Glycerol 3-phosphate + H+ + octadecanoate (n-C18:0) in the cytosol. Lysophospholipase L1 (2-acylglycerophosphotidate, n-C18:0) (EC 3.1.1.5), encoded by A1W7_RS02035 or WP_000487654.1.
- Glycerol 3-phosphate + cis-octadec-11-enoyl-[acyl-carrier protein] (n-C18:1) => 1-octadec-11-enoyl-sn-glycerol 3-phosphate + acyl carrier protein in the cytosol. glycerol-3-phosphate acyltransferase (C18:1) (EC 2.3.1.15), encoded by (A1W7_RS00775 or WP_001272796.1) or (A1W7_RS16590 and A1W7_RS06010).
- 1-octadec-11-enoyl-sn-glycerol 3-phosphate + cis-octadec-11-enoyl-[acyl-carrier protein] (n-C18:1) => acyl carrier protein + 1,2-dioctadec-11-enoyl-sn-glycerol 3-phosphate in the cytosol. 1-octadec-7-enoyl-sn-glycerol 3-phosphate O-acyltransferase (n-C18:1) (EC 2.3.1.51), encoded by WP_000965712.1 or A1W7_RS06260.
- CTP + H+ + 1,2-dioctadec-11-enoyl-sn-glycerol 3-phosphate => CDP-1,2-dioctadec-11-enoylglycerol + Diphosphate in the cytosol. CDP-diacylglycerol synthetase (n-C18:1) (EC 2.7.7.41), encoded by WP_000922440.1 or A1W7_RS21360 or A1W7_RS15060.
- CDP-1,2-dioctadec-11-enoylglycerol + H2O => CMP + 2 H+ + 1,2-dioctadec-11-enoyl-sn-glycerol 3-phosphate in the cytosol. CDP-Diacylglycerol pyrophostatase (n-C18:1) (EC 3.6.1.26), encoded by A1W7_RS01475 or WP_001298413.1.
- CDP-1,2-dioctadec-11-enoylglycerol + Glycerol 3-phosphate => CMP + H+ + Phosphatidylglycerophosphate (dioctadec-11-enoyl, n-C18:1) in the cytosol. Phosphatidylglycerol synthase (n-C18:1) (EC 2.7.8.5), encoded by WP_001160187.1 or A1W7_RS15065 or A1W7_RS12600.
- H2O + Phosphatidylglycerophosphate (dioctadec-11-enoyl, n-C18:1) => Phosphatidylglycerol (dioctadec-11-enoyl, n-C18:1) + phosphate in the cytosol. phosphatidylglycerol phosphate phosphatase (n-C18:1) (EC 3.1.3.27), encoded by (A1W7_RS19505 or WP_000154049.1) or (WP_001256548.1 or A1W7_RS15450).
- CDP-1,2-dioctadec-11-enoylglycerol + L-serine => CMP + H+ + phosphatidylserine (dioctadec-11-enoyl, n-C18:1) in the cytosol. Phosphatidylserine syntase (n-C18:1) (EC 2.7.8.8), encoded by A1W7_RS08770.
- H+ + phosphatidylserine (dioctadec-11-enoyl, n-C18:1) => CO2 + phosphatidylethanolamine (dioctadec-11-enoyl, n-C18:1) in the cytosol. Phosphatidylserine decarboxylase (n-C18:1) (EC 4.1.1.65), encoded by A1W7_RS23560.
- 1-octadec-11-enoyl-sn-glycerol 3-phosphate + H2O => Glycerol 3-phosphate + H+ + octadecenoate (n-C18:1) in the cytosol. Lysophospholipase L1 (2-acylglycerophosphotidate, n-C18:1) (EC 3.1.1.5), encoded by WP_000487654.1 or A1W7_RS02035.
- fa4coa,Anteiso-C15:0 CoA Anteisopentadecanoyl-CoA + Glycerol 3-phosphate + H+ => 1-anteisopentadecanoyl-sn-glycerol 3-phosphate (12-methyl-tetradecanoyl, anteiso-C15) + CoA in the cytosol. anteisopentadecanoyl-glycerol-3-phosphate O-acyltransferase (EC 2.3.1.15), encoded by (WP_001272796.1 or A1W7_RS00775) or (A1W7_RS06010 and A1W7_RS16590).
- 1-anteisopentadecanoyl-sn-glycerol 3-phosphate (12-methyl-tetradecanoyl, anteiso-C15) + fa4coa,Anteiso-C15:0 CoA Anteisopentadecanoyl-CoA => CoA + H+ + 1,2-dianteisopentadecanoyl-sn-glycerol 3-phosphate (12-methyl-tetradecanoyl, anteiso-C15) in the cytosol. anteisopentadecanoyl-1-acylglycerol-3-phosphate O-acyltransferase (EC 2.3.1.51), encoded by WP_000965712.1 or A1W7_RS06260.
- CTP + H+ + 1,2-dianteisopentadecanoyl-sn-glycerol 3-phosphate (12-methyl-tetradecanoyl, anteiso-C15) => CDP-1,2-dianteisopentadecanoylglycerol (12-methyl-tetradecanoyl, anteiso-C15) + Diphosphate in the cytosol. anteisopentadecanoyl-phosphatidate cytidylyltransferase (EC 2.7.7.41), encoded by A1W7_RS21360 or A1W7_RS15060 or WP_000922440.1.
- CDP-1,2-dianteisopentadecanoylglycerol (12-methyl-tetradecanoyl, anteiso-C15) + Glycerol 3-phosphate => CMP + H+ + Phosphatidylglycerophosphate (12-methyl-tetradecanoyl, anteiso-C15) in the cytosol. anteisopentadecanoyl-CDPdiacylglycerolsn-glycerol-3-phosphate 3-phosphatidyltransferase (EC 2.7.8.5), encoded by A1W7_RS12600 or A1W7_RS15065 or WP_001160187.1.
- H2O + Phosphatidylglycerophosphate (12-methyl-tetradecanoyl, anteiso-C15) => Phosphatidylglycerol (12-methyl-tetradecanoyl, anteiso-C15) + phosphate in the cytosol. anteisopentadecanoyl-Phosphatidylglycerophosphate phosphohydrolase (EC 3.1.3.27), encoded by (A1W7_RS19505 or WP_000154049.1) or (A1W7_RS15450 or WP_001256548.1).
- CDP-1,2-dianteisopentadecanoylglycerol (12-methyl-tetradecanoyl, anteiso-C15) + L-serine => CMP + H+ + Phosphatidylserine (12-methyl-tetradecanoyl, anteiso-C15) in the cytosol. anteisopentadecanoyl-CDPdiacylglycerol-serine O-phosphatidyltransferase (EC 2.7.8.8), encoded by A1W7_RS08770.
- H+ + Phosphatidylserine (12-methyl-tetradecanoyl, anteiso-C15) => CO2 + Phosphatidylethanolamine (12-methyl-tetradecanoyl, anteiso-C15) in the cytosol. anteisopentadecanoyl-phosphatidylserine decarboxylase (EC 4.1.1.65), encoded by A1W7_RS23560.
- fa12coa,Anteiso-C17:0 CoA Anteisoheptadecanoyl-CoA + Glycerol 3-phosphate => 1-anteisoheptadecanoyl-sn-glycerol 3-phosphate (14-methyl-hexadecanoyl, anteiso-C17) + CoA in the cytosol. anteisoheptadecanoyl-glycerol-3-phosphate O-acyltransferase (EC 2.3.1.15), encoded by (A1W7_RS00775 or WP_001272796.1) or (A1W7_RS06010 and A1W7_RS16590).
- 1-anteisoheptadecanoyl-sn-glycerol 3-phosphate (14-methyl-hexadecanoyl, anteiso-C17) + fa12coa,Anteiso-C17:0 CoA Anteisoheptadecanoyl-CoA => CoA + 1,2-dianteisoheptadecanoyl-sn-glycerol 3-phosphate (14-methyl-hexadecanoyl, anteiso-C17) in the cytosol. anteisoheptadecanoyl-1-acylglycerol-3-phosphate O-acyltransferase (EC 2.3.1.51), encoded by WP_000965712.1 or A1W7_RS06260.
- CTP + H+ + 1,2-dianteisoheptadecanoyl-sn-glycerol 3-phosphate (14-methyl-hexadecanoyl, anteiso-C17) => CDP-1,2-dianteisoheptadecanoylglycerol (14-methyl-hexadecanoyl, anteiso-C17) + Diphosphate in the cytosol. anteisoheptadecanoyl-phosphatidate cytidylyltransferase (EC 2.7.7.41), encoded by WP_000922440.1 or A1W7_RS15060 or A1W7_RS21360.
- CDP-1,2-dianteisoheptadecanoylglycerol (14-methyl-hexadecanoyl, anteiso-C17) + Glycerol 3-phosphate => CMP + H+ + Phosphatidylglycerophosphate (14-methyl-hexadecanoyl, anteiso-C17) in the cytosol. anteisoheptadecanoyl-CDPdiacylglycerolsn-glycerol-3-phosphate 3-phosphatidyltransferase (EC 2.7.8.5), encoded by A1W7_RS15065 or WP_001160187.1 or A1W7_RS12600.
- H2O + Phosphatidylglycerophosphate (14-methyl-hexadecanoyl, anteiso-C17) => Phosphatidylglycerol (14-methyl-hexadecanoyl, anteiso-C17) + phosphate in the cytosol. anteisoheptadecanoyl-Phosphatidylglycerophosphate phosphohydrolase (EC 3.1.3.27), encoded by (A1W7_RS19505 or WP_000154049.1) or (WP_001256548.1 or A1W7_RS15450).
- CDP-1,2-dianteisoheptadecanoylglycerol (14-methyl-hexadecanoyl, anteiso-C17) + L-serine => CMP + H+ + Phosphatidylserine (14-methyl-hexadecanoyl, anteiso-C17) in the cytosol. anteisoheptadecanoyl-CDPdiacylglycerol-serine O-phosphatidyltransferase (EC 2.7.8.8), encoded by A1W7_RS08770.